A KEGG organism pathway
Organism: Corynebacterium rouxii (Prokaryotes > Bacteria > Actinomycetota > Corynebacterium)
Projected from a reference pathway through KEGG orthologs, so not all of it need apply to this organism.
Only part of this genome's gene assignments is listed here. (part 2 of 5)

Reaction sequence 15
1. D-Fructose 6-phosphate <=> D-Glucosamine 6-phosphate. L-Glutamine + D-Fructose 6-phosphate <=> L-Glutamate + D-Glucosamine 6-phosphate (R00768, EC 2.6.1.16). Catalysed by glutamine---fructose-6-phosphate transaminase (isomerizing): FRC0190_01725.
2. D-Glucosamine 6-phosphate <=> alpha-D-Glucosamine 1-phosphate. alpha-D-Glucosamine 1-phosphate <=> D-Glucosamine 6-phosphate (R02060, EC 5.4.2.10). Catalysed by phosphoglucosamine mutase: FRC0190_00563.
3. alpha-D-Glucosamine 1-phosphate <=> N-Acetyl-alpha-D-glucosamine 1-phosphate. Acetyl-CoA + alpha-D-Glucosamine 1-phosphate <=> CoA + N-Acetyl-alpha-D-glucosamine 1-phosphate (R05332, EC 2.3.1.157). Catalysed by bifunctional UDP-N-acetylglucosamine pyrophosphorylase / glucosamine-1-phosphate N-acetyltransferase: FRC0190_00860.
4. N-Acetyl-alpha-D-glucosamine 1-phosphate <=> UDP-N-acetyl-alpha-D-glucosamine. UTP + N-Acetyl-alpha-D-glucosamine 1-phosphate <=> Diphosphate + UDP-N-acetyl-alpha-D-glucosamine (R00416, EC 2.7.7.23). Catalysed by bifunctional UDP-N-acetylglucosamine pyrophosphorylase / glucosamine-1-phosphate N-acetyltransferase: FRC0190_00860.
5. UDP-N-acetyl-alpha-D-glucosamine <=> UDP-N-acetyl-3-(1-carboxyvinyl)-D-glucosamine. Phosphoenolpyruvate + UDP-N-acetyl-alpha-D-glucosamine <=> UDP-N-acetyl-3-(1-carboxyvinyl)-D-glucosamine + Orthophosphate (R00660, EC 2.5.1.7). Catalysed by UDP-N-acetylglucosamine 1-carboxyvinyltransferase: FRC0190_01928.
6. UDP-N-acetyl-3-(1-carboxyvinyl)-D-glucosamine <=> UDP-N-acetylmuramate. UDP-N-acetylmuramate + NAD+ <=> UDP-N-acetyl-3-(1-carboxyvinyl)-D-glucosamine + NADH + H+ (R03191, EC 1.3.1.98). Catalysed by UDP-N-acetylmuramate dehydrogenase: FRC0190_00382. Alternatively: UDP-N-acetylmuramate + NADP+ <=> UDP-N-acetyl-3-(1-carboxyvinyl)-D-glucosamine + NADPH + H+ (R03192, EC 1.3.1.98). Catalysed by UDP-N-acetylmuramate dehydrogenase: FRC0190_00382.

Reaction sequence 16
1. Chorismate <=> Anthranilate. Chorismate + Ammonia <=> Anthranilate + Pyruvate + H2O (R00985, EC 4.1.3.27). Catalysed by anthranilate synthase component I: FRC0190_02384; anthranilate synthase component II: FRC0190_02385. Alternatively: Chorismate + L-Glutamine <=> Anthranilate + Pyruvate + L-Glutamate (R00986, EC 4.1.3.27). Catalysed by anthranilate synthase component I: FRC0190_02384; anthranilate synthase component II: FRC0190_02385.
2. Anthranilate <=> N-(5-Phospho-D-ribosyl)anthranilate. N-(5-Phospho-D-ribosyl)anthranilate + Diphosphate <=> Anthranilate + 5-Phospho-alpha-D-ribose 1-diphosphate (R01073, EC 2.4.2.18). Catalysed by anthranilate phosphoribosyltransferase: FRC0190_02386.
3. N-(5-Phospho-D-ribosyl)anthranilate <=> 1-(2-Carboxyphenylamino)-1-deoxy-D-ribulose 5-phosphate (R03509, EC 5.3.1.24). Catalysed by indole-3-glycerol phosphate synthase / phosphoribosylanthranilate isomerase: FRC0190_02387; phosphoribosyl isomerase A: FRC0190_01584.
4. 1-(2-Carboxyphenylamino)-1-deoxy-D-ribulose 5-phosphate <=> Indoleglycerol phosphate. 1-(2-Carboxyphenylamino)-1-deoxy-D-ribulose 5-phosphate <=> Indoleglycerol phosphate + CO2 + H2O (R03508, EC 4.1.1.48). Catalysed by indole-3-glycerol phosphate synthase: FRC0190_01579; indole-3-glycerol phosphate synthase / phosphoribosylanthranilate isomerase: FRC0190_02387.
5. Indoleglycerol phosphate <=> L-Tryptophan. L-Serine + Indoleglycerol phosphate <=> L-Tryptophan + D-Glyceraldehyde 3-phosphate + H2O (R02722, EC 4.2.1.20). Catalysed by tryptophan synthase alpha chain: FRC0190_02392; tryptophan synthase beta chain: FRC0190_02383, FRC0190_02391.

Reaction sequence 17
1. 2-Oxoglutarate + Enzyme N6-(lipoyl)lysine => [Dihydrolipoyllysine-residue succinyltransferase] S-succinyldihydrolipoyllysine. 2-Oxoglutarate + Thiamin diphosphate <=> 3-Carboxy-1-hydroxypropyl-ThPP + CO2 (R00621, EC 1.2.4.2). Catalysed by multifunctional 2-oxoglutarate metabolism enzyme: FRC0190_00964. Then: 3-Carboxy-1-hydroxypropyl-ThPP + Enzyme N6-(lipoyl)lysine <=> [Dihydrolipoyllysine-residue succinyltransferase] S-succinyldihydrolipoyllysine + Thiamin diphosphate (R03316, EC 1.2.4.2). Catalysed by multifunctional 2-oxoglutarate metabolism enzyme: FRC0190_00964. Alternatively: 2-Oxoglutarate + Enzyme N6-(lipoyl)lysine <=> [Dihydrolipoyllysine-residue succinyltransferase] S-succinyldihydrolipoyllysine + CO2 (R01700, EC 1.2.4.2). Catalysed by multifunctional 2-oxoglutarate metabolism enzyme: FRC0190_00964.
2. [Dihydrolipoyllysine-residue succinyltransferase] S-succinyldihydrolipoyllysine => Succinyl-CoA + Enzyme N6-(dihydrolipoyl)lysine. Succinyl-CoA + Enzyme N6-(dihydrolipoyl)lysine <=> CoA + [Dihydrolipoyllysine-residue succinyltransferase] S-succinyldihydrolipoyllysine (R02570, EC 2.3.1.61). Catalysed by multifunctional 2-oxoglutarate metabolism enzyme: FRC0190_00964.
3. Enzyme N6-(dihydrolipoyl)lysine <=> Enzyme N6-(lipoyl)lysine. Enzyme N6-(dihydrolipoyl)lysine + NAD+ <=> Enzyme N6-(lipoyl)lysine + NADH + H+ (R07618, EC 1.8.1.4). Catalysed by dihydrolipoyl dehydrogenase: FRC0190_00365.
4. Succinyl-CoA <=> Succinate. Succinyl-CoA + Acetate <=> Acetyl-CoA + Succinate (R10343, EC 2.8.3.18). Catalysed by succinyl-CoA:acetate CoA-transferase: FRC0190_01957.
5. Succinate <=> Fumarate. Quinone + Succinate <=> Hydroquinone + Fumarate (R02164, EC 1.3.5.1). Catalysed by succinate dehydrogenase flavoprotein subunit: sdhA (FRC0190_00369); succinate dehydrogenase iron-sulfur subunit: FRC0190_00370.
6. Fumarate <=> (S)-Malate. (S)-Malate <=> Fumarate + H2O (R01082, EC 4.2.1.2). Catalysed by fumarate hydratase, class II: aspA (FRC0190_00896).
7. (S)-Malate <=> Oxaloacetate. (S)-Malate + NAD+ <=> Oxaloacetate + NADH + H+ (R00342, EC 1.1.1.37). Catalysed by malate dehydrogenase: FRC0190_01812. Alternatively: (S)-Malate + Quinone <=> Oxaloacetate + Hydroquinone (R00361, EC 1.1.5.4). Catalysed by malate dehydrogenase (quinone): FRC0190_01528.

Reaction sequence 18
1. L-Glutamate <=> N-Acetyl-L-glutamate. Acetyl-CoA + L-Glutamate <=> CoA + N-Acetyl-L-glutamate (R00259, EC 2.3.1.1). Catalysed by glutamate N-acetyltransferase / amino-acid N-acetyltransferase: FRC0190_01139; N-acetylglutamate synthase: FRC0190_02080.
2. N-Acetyl-L-glutamate <=> N-Acetyl-L-glutamate 5-phosphate. ATP + N-Acetyl-L-glutamate <=> ADP + N-Acetyl-L-glutamate 5-phosphate (R02649, EC 2.7.2.8). Catalysed by acetylglutamate kinase: FRC0190_01140.
3. N-Acetyl-L-glutamate 5-phosphate <=> N-Acetyl-L-glutamate 5-semialdehyde. N-Acetyl-L-glutamate 5-semialdehyde + Orthophosphate + NADP+ <=> N-Acetyl-L-glutamate 5-phosphate + NADPH + H+ (R03443, EC 1.2.1.38). Catalysed by N-acetyl-gamma-glutamyl-phosphate reductase: FRC0190_01138.
4. N-Acetyl-L-glutamate 5-semialdehyde <=> N-Acetylornithine. N-Acetylornithine + 2-Oxoglutarate <=> N-Acetyl-L-glutamate 5-semialdehyde + L-Glutamate (R02283, EC 2.6.1.11). Catalysed by acetylornithine/N-succinyldiaminopimelate aminotransferase: argD.
5. N-Acetylornithine <=> L-Ornithine. N-Acetylornithine + L-Glutamate <=> L-Ornithine + N-Acetyl-L-glutamate (R02282, EC 2.3.1.35). Catalysed by glutamate N-acetyltransferase / amino-acid N-acetyltransferase: FRC0190_01139.

Reaction sequence 19
1. IMP <=> Xanthosine 5'-phosphate. IMP + NAD+ + H2O <=> Xanthosine 5'-phosphate + NADH + H+ (R01130, EC 1.1.1.205). Catalysed by IMP dehydrogenase: FRC0190_00580, FRC0190_00581.
2. Xanthosine 5'-phosphate <=> GMP. ATP + Xanthosine 5'-phosphate + Ammonia <=> AMP + Diphosphate + GMP (R01230, EC 6.3.5.2). Catalysed by GMP synthase (glutamine-hydrolysing): FRC0190_00597, FRC0190_01259. Alternatively: ATP + Xanthosine 5'-phosphate + L-Glutamine + H2O <=> AMP + Diphosphate + GMP + L-Glutamate (R01231, EC 6.3.5.2). Catalysed by GMP synthase (glutamine-hydrolysing): FRC0190_00597, FRC0190_01259.
3. GMP <=> GDP. ATP + GMP <=> ADP + GDP (R00332, EC 2.7.4.8). Catalysed by guanylate kinase: FRC0190_01363.
4. GDP <=> GTP. ATP + GDP <=> ADP + GTP (R00330, EC 2.7.4.6). Catalysed by nucleoside-diphosphate kinase: FRC0190_01807.

Reaction sequence 20
1. beta-D-Glucose 6-phosphate <=> D-Glucono-1,5-lactone 6-phosphate. beta-D-Glucose 6-phosphate + NADP+ <=> D-Glucono-1,5-lactone 6-phosphate + NADPH + H+ (R02736, EC 1.1.1.363, 1.1.1.49). Catalysed by glucose-6-phosphate 1-dehydrogenase: FRC0190_01339. Alternatively: beta-D-Glucose 6-phosphate + NAD+ <=> D-Glucono-1,5-lactone 6-phosphate + NADH + H+ (R10907, EC 1.1.1.363). Catalysed by glucose-6-phosphate 1-dehydrogenase: FRC0190_01339.
2. D-Glucono-1,5-lactone 6-phosphate <=> 6-Phospho-D-gluconate. D-Glucono-1,5-lactone 6-phosphate + H2O <=> 6-Phospho-D-gluconate (R02035, EC 3.1.1.31). Catalysed by 6-phosphogluconolactonase: FRC0190_01341.
3. 6-Phospho-D-gluconate <=> D-Ribulose 5-phosphate. 6-Phospho-D-gluconate + NADP+ <=> D-Ribulose 5-phosphate + CO2 + NADPH + H+ (R01528, EC 1.1.1.44). Catalysed by 6-phosphogluconate dehydrogenase: FRC0190_01190. Alternatively: 6-Phospho-D-gluconate + NAD+ <=> D-Ribulose 5-phosphate + CO2 + NADH + H+ (R10221, EC 1.1.1.343). Catalysed by 6-phosphogluconate dehydrogenase: FRC0190_01190.

Reaction sequence 21
1. Pantothenate <=> D-4'-Phosphopantothenate. ATP + Pantothenate <=> ADP + D-4'-Phosphopantothenate (R03018, EC 2.7.1.33). Catalysed by type I pantothenate kinase: FRC0190_00889.
2. D-4'-Phosphopantothenate <=> (R)-4'-Phosphopantothenoyl-L-cysteine. CTP + D-4'-Phosphopantothenate + L-Cysteine <=> CMP + Diphosphate + (R)-4'-Phosphopantothenoyl-L-cysteine (R04231, EC 6.3.2.5). Catalysed by phosphopantothenoylcysteine decarboxylase / phosphopantothenate---cysteine ligase: FRC0190_01361.
3. (R)-4'-Phosphopantothenoyl-L-cysteine <=> Pantetheine 4'-phosphate. (R)-4'-Phosphopantothenoyl-L-cysteine <=> Pantetheine 4'-phosphate + CO2 (R03269, EC 4.1.1.36). Catalysed by phosphopantothenoylcysteine decarboxylase / phosphopantothenate---cysteine ligase: FRC0190_01361.
4. Pantetheine 4'-phosphate <=> Dephospho-CoA. ATP + Pantetheine 4'-phosphate <=> Diphosphate + Dephospho-CoA (R03035, EC 2.7.7.3). Catalysed by pantetheine-phosphate adenylyltransferase: FRC0190_01109.
5. Dephospho-CoA <=> CoA. ATP + Dephospho-CoA <=> ADP + CoA (R00130, EC 2.7.1.24). Catalysed by dephospho-CoA kinase: FRC0190_01122.

Reaction sequence 22
1. Pimeloyl-[acyl-carrier protein] <=> 8-Amino-7-oxononanoate. Pimeloyl-[acyl-carrier protein] + L-Alanine <=> 8-Amino-7-oxononanoate + Acyl-carrier protein + CO2 (R10124, EC 2.3.1.47). Catalysed by 8-amino-7-oxononanoate synthase: FRC0190_01413.
2. New starting compound: Pimeloyl-CoA <=> 8-Amino-7-oxononanoate. Pimeloyl-CoA + L-Alanine <=> 8-Amino-7-oxononanoate + CoA + CO2 (R03210, EC 2.3.1.47). Catalysed by 8-amino-7-oxononanoate synthase: FRC0190_01413.
3. 8-Amino-7-oxononanoate <=> 7,8-Diaminononanoate. S-Adenosyl-L-methionine + 8-Amino-7-oxononanoate <=> S-Adenosyl-4-methylthio-2-oxobutanoate + 7,8-Diaminononanoate (R03231, EC 2.6.1.62). Catalysed by adenosylmethionine---8-amino-7-oxononanoate aminotransferase: FRC0190_01167.
4. 7,8-Diaminononanoate <=> Dethiobiotin. ATP + 7,8-Diaminononanoate + CO2 <=> ADP + Orthophosphate + Dethiobiotin (R03182, EC 6.3.3.3). Catalysed by dethiobiotin synthetase: FRC0190_01165, FRC0190_01168.
5. Dethiobiotin <=> Biotin. Dethiobiotin + Sulfur donor + 2 S-Adenosyl-L-methionine + 2 e- + 2 H+ <=> Biotin + 2 L-Methionine + 2 5'-Deoxyadenosine (R01078, EC 2.8.1.6). Catalysed by biotin synthase: FRC0190_00112, FRC0190_01094.

Reaction sequence 23
1. Decaprenol phosphate + UDP-N-acetyl-D-glucosamine <=> GlcNAc-pyrophosphoryldecaprenol. UDP-N-acetyl-D-glucosamine + Decaprenol phosphate <=> UMP + GlcNAc-pyrophosphoryldecaprenol (R12075, EC 2.7.8.35). Catalysed by UDP-GlcNAc:undecaprenyl-phosphate/decaprenyl-phosphate GlcNAc-1-phosphate transferase: FRC0190_01006.
2. GlcNAc-pyrophosphoryldecaprenol + dTDP-L-rhamnose <=> Rhamnosyl-N-acetyl-glucosaminyl-decaprenyl diphosphate. dTDP-L-rhamnose + GlcNAc-pyrophosphoryldecaprenol <=> dTDP + Rhamnosyl-N-acetyl-glucosaminyl-decaprenyl diphosphate (R12077, EC 2.4.1.289). Catalysed by N-acetylglucosaminyl-diphospho-decaprenol L-rhamnosyltransferase: FRC0190_00679.
3. Rhamnosyl-N-acetyl-glucosaminyl-decaprenyl diphosphate + UDP-alpha-D-galactofuranose <=> Glycolipid 3. UDP-alpha-D-galactofuranose + Rhamnosyl-N-acetyl-glucosaminyl-decaprenyl diphosphate <=> UDP + Glycolipid 3 (R12078, EC 2.4.1.287). Catalysed by rhamnopyranosyl-N-acetylglucosaminyl-diphospho-decaprenol beta-1,3/1,4-galactofuranosyltransferase: FRC0190_00172.
4. Glycolipid 3 <=> Glycolipid 4. UDP-alpha-D-galactofuranose + Glycolipid 3 <=> UDP + Glycolipid 4 (R12079, EC 2.4.1.287). Catalysed by rhamnopyranosyl-N-acetylglucosaminyl-diphospho-decaprenol beta-1,3/1,4-galactofuranosyltransferase: FRC0190_00172.
5. Glycolipid 4 <=> Glycolipid 5. UDP-alpha-D-galactofuranose + Glycolipid 4 <=> UDP + Glycolipid 5 (R12080, EC 2.4.1.288). Catalysed by galactofuranosylgalactofuranosylrhamnosyl-N-acetylglucosaminyl-diphospho-decaprenol beta-1,5/1,6-galactofuranosyltransferase: FRC0190_02239.

Reaction sequence 24
1. IMP <=> N6-(1,2-Dicarboxyethyl)-AMP. GTP + IMP + L-Aspartate <=> GDP + Orthophosphate + N6-(1,2-Dicarboxyethyl)-AMP (R01135, EC 6.3.4.4). Catalysed by adenylosuccinate synthase: FRC0190_02099.
2. N6-(1,2-Dicarboxyethyl)-AMP <=> AMP. N6-(1,2-Dicarboxyethyl)-AMP <=> Fumarate + AMP (R01083, EC 4.3.2.2). Catalysed by adenylosuccinate lyase: FRC0190_01981.
3. AMP <=> ADP. ATP + AMP <=> 2 ADP (R00127, EC 2.7.4.3). Catalysed by adenylate kinase: FRC0190_00541.
4. ADP <=> ATP. ATP + NDP <=> ADP + Nucleoside triphosphate (R00331, EC 2.7.4.6). Catalysed by nucleoside-diphosphate kinase: FRC0190_01807.

Reaction sequence 25
1. Tetrahydrofolate <=> 5,10-Methylenetetrahydrofolate. 5,10-Methylenetetrahydrofolate + Glycine + H2O <=> Tetrahydrofolate + L-Serine (R00945, EC 2.1.2.1). Catalysed by glycine hydroxymethyltransferase: FRC0190_00890.
2. 5,10-Methylenetetrahydrofolate <=> 5,10-Methenyltetrahydrofolate. 5,10-Methylenetetrahydrofolate + NADP+ <=> 5,10-Methenyltetrahydrofolate + NADPH (R01220, EC 1.5.1.5). Catalysed by methylenetetrahydrofolate dehydrogenase (NADP+) / methenyltetrahydrofolate cyclohydrolase: FRC0190_00628.
3. 5,10-Methenyltetrahydrofolate <=> 10-Formyltetrahydrofolate. 5,10-Methenyltetrahydrofolate + H2O <=> 10-Formyltetrahydrofolate + H+ (R01655, EC 3.5.4.9). Catalysed by methylenetetrahydrofolate dehydrogenase (NADP+) / methenyltetrahydrofolate cyclohydrolase: FRC0190_00628.
4. 10-Formyltetrahydrofolate <=> Tetrahydrofolate. Tetrahydrofolate + Formate + ATP <=> ADP + Orthophosphate + 10-Formyltetrahydrofolate (R00943, EC 6.3.4.3). Catalysed by formate--tetrahydrofolate ligase: FRC0190_01228.

Reaction sequence 26
1. alpha-D-Glucose <=> alpha-D-Glucose 6-phosphate. Reaction R01786 (FRC0190_00518, FRC0190_01643), as in step 1 of reaction sequence 3. Alternatively: Reaction R02189 (FRC0190_01441), as in step 1 of reaction sequence 3.
2. alpha-D-Glucose 6-phosphate <=> D-Glucose 1-phosphate. D-Glucose 1-phosphate <=> alpha-D-Glucose 6-phosphate (R00959, EC 5.4.2.2). Catalysed by phosphoglucomutase: FRC0190_01918.
3. D-Glucose 1-phosphate <=> UDP-glucose. UTP + D-Glucose 1-phosphate <=> Diphosphate + UDP-glucose (R00289, EC 2.7.7.9). Catalysed by UTP--glucose-1-phosphate uridylyltransferase: FRC0190_00823.

Reaction sequence 27
1. D-Galactose <=> alpha-D-Galactose (R10619, EC 5.1.3.3). Catalysed by aldose 1-epimerase: FRC0190_00972.
2. alpha-D-Galactose <=> alpha-D-Galactose 1-phosphate. ATP + alpha-D-Galactose <=> ADP + alpha-D-Galactose 1-phosphate (R01092, EC 2.7.1.6). Catalysed by galactokinase: FRC0190_00976, FRC0190_01695.
3. alpha-D-Galactose 1-phosphate + UDP-glucose <=> UDP-alpha-D-galactose + D-Glucose 1-phosphate. UDP-glucose + alpha-D-Galactose 1-phosphate <=> D-Glucose 1-phosphate + UDP-alpha-D-galactose (R00955, EC 2.7.7.12). Catalysed by UDPglucose--hexose-1-phosphate uridylyltransferase: FRC0190_00975.
4. UDP-alpha-D-galactose <=> UDP-glucose. UDP-glucose <=> UDP-alpha-D-galactose (R00291, EC 5.1.3.2). Catalysed by UDP-glucose 4-epimerase: FRC0190_01450.

Reaction sequence 28
1. 3-Methyl-2-oxobutanoic acid + Acetyl-CoA <=> alpha-Isopropylmalate. alpha-Isopropylmalate + CoA <=> Acetyl-CoA + 3-Methyl-2-oxobutanoic acid + H2O (R01213, EC 2.3.3.13). Catalysed by 2-isopropylmalate synthase: FRC0190_00266.
2. alpha-Isopropylmalate => (2R,3S)-3-Isopropylmalate. alpha-Isopropylmalate <=> 2-Isopropylmaleate + H2O (R03968, EC 4.2.1.33). Catalysed by 3-isopropylmalate/(R)-2-methylmalate dehydratase large subunit: FRC0190_01097; 3-isopropylmalate/(R)-2-methylmalate dehydratase small subunit: FRC0190_01098. Then: (2R,3S)-3-Isopropylmalate <=> 2-Isopropylmaleate + H2O (R04001, EC 4.2.1.33). Catalysed by 3-isopropylmalate/(R)-2-methylmalate dehydratase large subunit: FRC0190_01097; 3-isopropylmalate/(R)-2-methylmalate dehydratase small subunit: FRC0190_01098.
3. (2R,3S)-3-Isopropylmalate <=> 4-Methyl-2-oxopentanoate. (2R,3S)-3-Isopropylmalate + NAD+ <=> (2S)-2-Isopropyl-3-oxosuccinate + NADH + H+ (R04426, EC 1.1.1.85). Catalysed by 3-isopropylmalate dehydrogenase: FRC0190_01067. Then: 4-Methyl-2-oxopentanoate + CO2 <=> (2S)-2-Isopropyl-3-oxosuccinate (R01652). Non-enzymatic.

Reaction sequence 29
1. D-Glucose 1-phosphate <=> dTDP-glucose. dTTP + D-Glucose 1-phosphate <=> Diphosphate + dTDP-glucose (R02328, EC 2.7.7.24). Catalysed by glucose-1-phosphate thymidylyltransferase: FRC0190_00358.
2. dTDP-glucose <=> dTDP-4-oxo-6-deoxy-D-glucose. dTDP-glucose <=> dTDP-4-oxo-6-deoxy-D-glucose + H2O (R06513, EC 4.2.1.46). Catalysed by dTDP-glucose 4,6-dehydratase: FRC0190_00360.
3. dTDP-4-oxo-6-deoxy-D-glucose <=> dTDP-4-dehydro-beta-L-rhamnose (R06514, EC 5.1.3.13). Catalysed by dTDP-4-dehydrorhamnose 3,5-epimerase/reductase: FRC0190_00359.
4. dTDP-4-dehydro-beta-L-rhamnose <=> dTDP-L-rhamnose. dTDP-L-rhamnose + NADP+ <=> dTDP-4-dehydro-beta-L-rhamnose + NADPH + H+ (R02777, EC 1.1.1.133). Catalysed by dTDP-4-dehydrorhamnose 3,5-epimerase/reductase: FRC0190_00359.

Reaction sequence 30
1. Octanoyl-[acp] <=> [Lipoyl-carrier protein E2]-N6-octanoyl-L-lysine. Octanoyl-[acp] + Lipoyl-carrier protein E2 <=> [Lipoyl-carrier protein E2]-N6-octanoyl-L-lysine + Acyl-carrier protein (R12427, EC 2.3.1.181). Catalysed by lipoyl(octanoyl) transferase: FRC0190_01664.
2. [Lipoyl-carrier protein E2]-N6-octanoyl-L-lysine <=> Enzyme N6-(dihydrolipoyl)lysine. [Lipoyl-carrier protein E2]-N6-octanoyl-L-lysine + [Fe-S] cluster scaffold protein carrying a [4Fe-4S]2+ cluster + 2 S-Adenosyl-L-methionine + 2 Reduced [2Fe-2S] ferredoxin + 8 H+ <=> Enzyme N6-(dihydrolipoyl)lysine + [Fe-S] cluster scaffold protein + 2 Hydrogen sulfide + 4 Fe2+ + 2 L-Methionine + 2 5'-Deoxyadenosine + 2 Oxidized [2Fe-2S] ferredoxin (R12423, EC 2.8.1.8). Catalysed by lipoyl synthase: FRC0190_01665.
3. From the substrate of step 1: Octanoyl-[acp] <=> [Glycine cleavage system H]-N6-octanoyl-L-lysine. Octanoyl-[acp] + Glycine cleavage system H <=> [Glycine cleavage system H]-N6-octanoyl-L-lysine + Acyl-carrier protein (R12428, EC 2.3.1.181). Catalysed by lipoyl(octanoyl) transferase: FRC0190_01664.
4. [Glycine cleavage system H]-N6-octanoyl-L-lysine <=> Dihydrolipoylprotein. [Glycine cleavage system H]-N6-octanoyl-L-lysine + [Fe-S] cluster scaffold protein carrying a [4Fe-4S]2+ cluster + 2 S-Adenosyl-L-methionine + 2 Reduced [2Fe-2S] ferredoxin + 8 H+ <=> Dihydrolipoylprotein + [Fe-S] cluster scaffold protein + 2 Hydrogen sulfide + 4 Fe2+ + 2 L-Methionine + 2 5'-Deoxyadenosine + 2 Oxidized [2Fe-2S] ferredoxin (R12424, EC 2.8.1.8). Catalysed by lipoyl synthase: FRC0190_01665.

Reaction sequence 31 (genes listed for only part of it)
1. Very-long-chain acyl-CoA <=> Very-long-chain alpha-carboxyacyl-CoA. ATP + Very-long-chain acyl-CoA + HCO3- <=> ADP + Orthophosphate + Very-long-chain alpha-carboxyacyl-CoA (R13256, EC 6.4.1.-). Catalysed by acetyl-CoA/propionyl-CoA/long-chain acyl-CoA carboxylase, biotin carboxylase, biotin carboxyl carrier protein: FRC0190_00657; propionyl-CoA/long-chain acyl-CoA carboxylase carboxyl transferase subunit: FRC0190_00667, FRC0190_00670.
2. New starting compound: Meromycolic acid <=> Meromycoloyl-[acp Pks13]. Reaction R13274.
3. Meromycoloyl-[acp Pks13] + Very-long-chain alpha-carboxyacyl-CoA + alpha,alpha-Trehalose <=> Trehalose mycolic-beta-ketoester. Reaction R13275.
4. Trehalose mycolic-beta-ketoester <=> Trehalose monomycolate. Reaction R13276.
5. Trehalose monomycolate <=> Trehalose dimycolate. 2 Trehalose monomycolate <=> alpha,alpha-Trehalose + Trehalose dimycolate (R13277, EC 2.3.1.122). Catalysed by diacylglycerol O-acyltransferase / trehalose O-mycolyltransferase / mycolyltransferase Ag85: FRC0190_02235.
6. From the product of step 4: Trehalose monomycolate <=> mAGP. Trehalose monomycolate + AGP <=> alpha,alpha-Trehalose + mAGP (R13278, EC 2.3.1.-). Catalysed by diacylglycerol O-acyltransferase / trehalose O-mycolyltransferase / mycolyltransferase Ag85: FRC0190_02235.
7. From the product of step 4: Trehalose monomycolate + D-Glucose <=> Glucose monomycolate. Trehalose monomycolate + D-Glucose <=> alpha,alpha-Trehalose + Glucose monomycolate (R13280, EC 2.3.1.-). Catalysed by diacylglycerol O-acyltransferase / trehalose O-mycolyltransferase / mycolyltransferase Ag85: FRC0190_02235.

Reaction sequence 32
1. 3-Phospho-D-glycerate <=> 3-Phosphonooxypyruvate. 3-Phospho-D-glycerate + NAD+ <=> 3-Phosphonooxypyruvate + NADH + H+ (R01513, EC 1.1.1.95). Catalysed by D-3-phosphoglycerate dehydrogenase / 2-oxoglutarate reductase: FRC0190_01066.
2. 3-Phosphonooxypyruvate <=> O-Phospho-L-serine. O-Phospho-L-serine + 2-Oxoglutarate <=> 3-Phosphonooxypyruvate + L-Glutamate (R04173, EC 2.6.1.52). Catalysed by phosphoserine aminotransferase: FRC0190_00772.
3. O-Phospho-L-serine <=> L-Serine. O-Phospho-L-serine + H2O <=> L-Serine + Orthophosphate (R00582, EC 3.1.3.3). Catalysed by phosphoserine phosphatase: FRC0190_01894.

Reaction sequence 33
1. Dimethylallyl diphosphate + Isopentenyl diphosphate <=> Geranyl diphosphate. Dimethylallyl diphosphate + Isopentenyl diphosphate <=> Diphosphate + Geranyl diphosphate (R01658, EC 2.5.1.1). Catalysed by geranylgeranyl diphosphate synthase, type I: FRC0190_01636.
2. Geranyl diphosphate + Isopentenyl diphosphate <=> trans,trans-Farnesyl diphosphate. Geranyl diphosphate + Isopentenyl diphosphate <=> Diphosphate + trans,trans-Farnesyl diphosphate (R02003, EC 2.5.1.10). Catalysed by geranylgeranyl diphosphate synthase, type I: FRC0190_01636.
3. trans,trans-Farnesyl diphosphate + Isopentenyl diphosphate <=> Geranylgeranyl diphosphate. trans,trans-Farnesyl diphosphate + Isopentenyl diphosphate <=> Diphosphate + Geranylgeranyl diphosphate (R02061, EC 2.5.1.29). Catalysed by geranylgeranyl diphosphate synthase, type I: FRC0190_01636.

Reaction sequence 34
1. L-Glutamate <=> L-Glutamyl 5-phosphate. ATP + L-Glutamate <=> ADP + L-Glutamyl 5-phosphate (R00239, EC 2.7.2.11). Catalysed by glutamate 5-kinase: FRC0190_01801.
2. L-Glutamyl 5-phosphate <=> L-Glutamate 5-semialdehyde. L-Glutamate 5-semialdehyde + Orthophosphate + NADP+ <=> L-Glutamyl 5-phosphate + NADPH + H+ (R03313, EC 1.2.1.41). Catalysed by glutamate-5-semialdehyde dehydrogenase: FRC0190_01800.
3. L-Glutamate 5-semialdehyde <=> (S)-1-Pyrroline-5-carboxylate. L-Glutamate 5-semialdehyde <=> (S)-1-Pyrroline-5-carboxylate + H2O (R03314). Non-enzymatic.
4. (S)-1-Pyrroline-5-carboxylate <=> L-Proline. L-Proline + NADP+ <=> (S)-1-Pyrroline-5-carboxylate + NADPH + H+ (R01251, EC 1.5.1.2). Catalysed by pyrroline-5-carboxylate reductase: FRC0190_00393.

Reaction sequence 35
1. Choline <=> Betaine aldehyde. Choline + Acceptor <=> Betaine aldehyde + Reduced acceptor (R01025, EC 1.1.99.1). Catalysed by choline dehydrogenase: FRC0190_02243.
2. Betaine aldehyde <=> Betaine. Betaine aldehyde + NAD+ + H2O <=> Betaine + NADH + 2 H+ (R02565, EC 1.2.1.8). Catalysed by betaine-aldehyde dehydrogenase: FRC0190_02241. Alternatively: Betaine aldehyde + NADP+ + H2O <=> Betaine + NADPH + 2 H+ (R02566, EC 1.2.1.8). Catalysed by betaine-aldehyde dehydrogenase: FRC0190_02241.

Reaction sequence 36
1. Carbamoyl phosphate + L-Ornithine <=> L-Citrulline. Carbamoyl phosphate + L-Ornithine <=> Orthophosphate + L-Citrulline (R01398, EC 2.1.3.3). Catalysed by ornithine carbamoyltransferase: argF (FRC0190_01142).
2. L-Citrulline + L-Aspartate <=> N-(L-Arginino)succinate. ATP + L-Citrulline + L-Aspartate <=> AMP + Diphosphate + N-(L-Arginino)succinate (R01954, EC 6.3.4.5). Catalysed by argininosuccinate synthase: FRC0190_01144.
3. N-(L-Arginino)succinate <=> L-Arginine + Fumarate. N-(L-Arginino)succinate <=> Fumarate + L-Arginine (R01086, EC 4.3.2.1). Catalysed by argininosuccinate lyase: FRC0190_01145.

Reaction sequence 37
1. D-Fructose 6-phosphate <=> D-Mannose 6-phosphate. D-Mannose 6-phosphate <=> D-Fructose 6-phosphate (R00772, EC 5.3.1.8). Catalysed by mannose-6-phosphate isomerase: FRC0190_00686.
2. D-Mannose 6-phosphate <=> D-Mannose 1-phosphate (R01818, EC 5.4.2.8). Catalysed by phosphomannomutase: FRC0190_00272, FRC0190_00684.
3. D-Mannose 1-phosphate <=> GDP-mannose. GTP + D-Mannose 1-phosphate <=> Diphosphate + GDP-mannose (R00885, EC 2.7.7.13). Catalysed by mannose-1-phosphate guanylyltransferase: FRC0190_00680.

Reaction sequence 38
1. L-Serine <=> O-Acetyl-L-serine. L-Serine + Acetyl-CoA <=> O-Acetyl-L-serine + CoA (R00586, EC 2.3.1.30). Catalysed by serine O-acetyltransferase: FRC0190_01932.
2. O-Acetyl-L-serine + Hydrogen sulfide <=> L-Cysteine. O-Acetyl-L-serine + Hydrogen sulfide <=> L-Cysteine + Acetate (R00897, EC 2.5.1.47). Catalysed by cysteine synthase: FRC0190_01931.

Reaction sequence 39
1. Acetyl-CoA <=> Acetyl phosphate. Acetyl-CoA + Orthophosphate <=> CoA + Acetyl phosphate (R00230, EC 2.3.1.8). Catalysed by phosphate acetyltransferase: FRC0190_02089.
2. Acetyl phosphate <=> Acetate. ATP + Acetate <=> ADP + Acetyl phosphate (R00315, EC 2.7.2.1). Catalysed by acetate kinase: FRC0190_02088.

Reaction sequence 40
1. Starch <=> D-Glucose 1-phosphate. Starch + Orthophosphate <=> Amylose + D-Glucose 1-phosphate (R02111, EC 2.4.1.1). Catalysed by glycogen phosphorylase: FRC0190_01576; 4-alpha-glucanotransferase: FRC0190_01751; pullulanase: FRC0190_00858.
2. D-Glucose 1-phosphate <=> D-Glucose 6-phosphate (R08639, EC 5.4.2.2). Catalysed by phosphoglucomutase: FRC0190_01918.

Reaction sequence 41 (genes listed for only part of it)
1. GTP <=> Formamidopyrimidine nucleoside triphosphate. GTP + H2O <=> Formamidopyrimidine nucleoside triphosphate (R00428, EC 3.5.4.16). Catalysed by GTP cyclohydrolase IA: FRC0190_02055.
2. Formamidopyrimidine nucleoside triphosphate <=> 2,5-Diaminopyrimidine nucleoside triphosphate. Formamidopyrimidine nucleoside triphosphate + H2O <=> 2,5-Diaminopyrimidine nucleoside triphosphate + Formate (R05046, EC 3.5.4.16). Catalysed by GTP cyclohydrolase IA: FRC0190_02055.
3. 2,5-Diaminopyrimidine nucleoside triphosphate <=> 2,5-Diamino-6-(5'-triphosphoryl-3',4'-trihydroxy-2'-oxopentyl)-amino-4-oxopyrimidine (R05048, EC 3.5.4.16). Catalysed by GTP cyclohydrolase IA: FRC0190_02055.
4. 2,5-Diamino-6-(5'-triphosphoryl-3',4'-trihydroxy-2'-oxopentyl)-amino-4-oxopyrimidine <=> 7,8-Dihydroneopterin 3'-triphosphate. 7,8-Dihydroneopterin 3'-triphosphate + H2O <=> 2,5-Diamino-6-(5'-triphosphoryl-3',4'-trihydroxy-2'-oxopentyl)-amino-4-oxopyrimidine (R04639, EC 3.5.4.16). Catalysed by GTP cyclohydrolase IA: FRC0190_02055.
5. 7,8-Dihydroneopterin 3'-triphosphate <=> Dihydroneopterin phosphate. Reaction R04638.
6. Dihydroneopterin phosphate <=> 7,8-Dihydroneopterin. Reaction R04621.
7. 7,8-Dihydroneopterin <=> 6-(Hydroxymethyl)-7,8-dihydropterin. 7,8-Dihydroneopterin <=> Glycolaldehyde + 6-(Hydroxymethyl)-7,8-dihydropterin (R03504, EC 4.1.2.25). Catalysed by 7,8-dihydroneopterin aldolase/epimerase/oxygenase: FRC0190_02052.
8. 6-(Hydroxymethyl)-7,8-dihydropterin <=> 6-Hydroxymethyl-7,8-dihydropterin diphosphate. ATP + 6-(Hydroxymethyl)-7,8-dihydropterin <=> AMP + 6-Hydroxymethyl-7,8-dihydropterin diphosphate (R03503, EC 2.7.6.3). Catalysed by 2-amino-4-hydroxy-6-hydroxymethyldihydropteridine diphosphokinase: FRC0190_02051.
9. From the product of step 7: 6-(Hydroxymethyl)-7,8-dihydropterin <=> Dihydropteroate. 6-(Hydroxymethyl)-7,8-dihydropterin + 4-Aminobenzoate <=> Dihydropteroate + H2O (R03066, EC 2.5.1.15). Catalysed by dihydropteroate synthase: folP (FRC0190_02053).
10. From the product of step 8: 6-Hydroxymethyl-7,8-dihydropterin diphosphate <=> Dihydropteroate. 6-Hydroxymethyl-7,8-dihydropterin diphosphate + 4-Aminobenzoate <=> Diphosphate + Dihydropteroate (R03067, EC 2.5.1.15). Catalysed by dihydropteroate synthase: folP.
11. Dihydropteroate <=> Dihydrofolate. ATP + Dihydropteroate + L-Glutamate <=> ADP + Orthophosphate + Dihydrofolate (R02237, EC 6.3.2.12, 6.3.2.17). Catalysed by dihydrofolate synthase / folylpolyglutamate synthase: FRC0190_01810.
12. Dihydrofolate <=> Tetrahydrofolate. Tetrahydrofolate + NAD+ <=> Dihydrofolate + NADH + H+ (R00936, EC 1.5.1.3). Catalysed by dihydrofolate reductase: FRC0190_00787. Alternatively: Tetrahydrofolate + NADP+ <=> Dihydrofolate + NADPH + H+ (R00939, EC 1.5.1.3). Catalysed by dihydrofolate reductase: FRC0190_00787.

Reaction sequence 42
1. beta-D-Glucose 6-phosphate <=> D-Glucono-1,5-lactone 6-phosphate. Reaction R02736 (FRC0190_01339), as in step 1 of reaction sequence 20. Alternatively: Reaction R10907 (FRC0190_01339), as in step 1 of reaction sequence 20.
2. D-Glucono-1,5-lactone 6-phosphate <=> 6-Phospho-D-gluconate. Reaction R02035 (FRC0190_01341), as in step 2 of reaction sequence 20.

Name of this pathway: Metabolic pathways - Corynebacterium rouxii
KEGG pathway crf01100
